Organism: Saccharomyces cerevisiae S288C
Source: YMDB

Proteins:
Probable 1-acyl-sn-glycerol-3-phosphate acyltransferase (SLC1, YDL052C, P33333); Glycerol-3-phosphate O-acyltransferase 1 (GPT1, YBL011W, P32784); Glycerol-3-phosphate O-acyltransferase 2 (GPT2, YKR067W, P36148); Lysophospholipid acyltransferase (ALE1, YOR175C, Q08548); CDP-diacylglycerol--glycerol-3-phosphate 3-phosphatidyltransferase (PGS1, YCL004W, P25578); Phosphatidate cytidylyltransferase (CDS1, YBR029C, P38221); Cardiolipin synthase (CRD1, YDL142C, Q07560); Lipase 5 (TGL5, YOR081C, Q12043); Lipase 4 (TGL4, YKR089C, P36165); Phosphatidylglycerophosphatase GEP4, mitochondrial (GEP4, YHR100C, P38812); Taz1p (N1NWI7); Cld1p (N1P9W4); Mitochondrial distribution and morphology protein 35 (MDM35, YKL053C-A, O60200); Mitochondrial distribution and morphology protein 10 (MDM10, YAL010C, P18409); Maintenance of mitochondrial morphology protein 1 (MMM1, YLL006W, P41800); Mitochondrial distribution and morphology protein 34 (MDM34, YGL219C, P53083); Phosphatidate cytidylyltransferase, mitochondrial (TAM41, YGR046W, P53230); Protein UPS1, mitochondrial (UPS1, YLR193C, Q05776); Lysophosphatidic acid:oleoyl-CoA acyltransferase 1 (LOA1, YPR139C, Q06508); Mitochondrial distribution and morphology protein 12 (MDM12, YOL009C, Q92328)

Metabolites:
Coenzyme A; Glycerol 3-phosphate; Pyrophosphate; LPA(16:0/0:0); Cytidine triphosphate; Palmityl-CoA; Dihydroxyacetone phosphate; Cytidine monophosphate; NADPH; NADP; hexadec-2-enoyl-CoA; palmitoyl-CoA; hydron; water; phosphate; PA(14:1(9Z)/16:0); PA(16:0/16:1(9Z)); CL(14:1(9Z)/16:0/20:0/22:1(11Z)); 1-MLCL(0:0/16:0/16:0/16:0); 2-MLCL(16:0/16:0/16:0/0:0); CDP-DG(14:1(9Z)/16:0); CDP-DG(16:0/16:0); PGP(14:1(9Z)/16:0); PG(14:1(9Z)/16:0); Glycerone phosphate

Reactions of these enzymes among the pathway's metabolites:
1. PA(14:1(9Z)/16:0) + Hydrogen Ion + Cytidine triphosphate => Pyrophosphate + CDP-DG(14:1(9Z)/16:0); enzyme: Phosphatidate cytidylyltransferase (CDS1), Phosphatidate cytidylyltransferase, mitochondrial (TAM41)
2. CDP-DG(14:1(9Z)/16:0) + Glycerol 3-phosphate => PGP(14:1(9Z)/16:0) + Hydrogen Ion + Cytidine monophosphate; enzyme: CDP-diacylglycerol--glycerol-3-phosphate 3-phosphatidyltransferase (PGS1)
3. PGP(14:1(9Z)/16:0) + Water => Phosphate + PG(14:1(9Z)/16:0); enzyme: Phosphatidylglycerophosphatase GEP4, mitochondrial (GEP4)
4. PG(14:1(9Z)/16:0) + CDP-DG(16:0/16:0) => Cytidine monophosphate + Hydrogen Ion + CL(14:1(9Z)/16:0/20:0/22:1(11Z)); enzyme: Cardiolipin synthase (CRD1)
5. CL(14:1(9Z)/16:0/20:0/22:1(11Z)) => 1-MLCL(0:0/16:0/16:0/16:0); enzyme: Cld1p (N1P9W4)
6. 2-MLCL(16:0/16:0/16:0/0:0) => CL(14:1(9Z)/16:0/20:0/22:1(11Z)); enzyme: Taz1p (N1NWI7)

Pathway: Cardiolipin Biosynthesis CL(14:1(9Z)/16:0/20:0/22:1(11Z)) (PW011079)